Pyrimidine metabolism in Acinetobacter baumannii strain 470.1375
Subsystem of iCN718 strain model 470.1375, a genome-scale metabolic model of Acinetobacter baumannii strain 470.1375. It holds 27 reactions and 15 genes.

1. DTMP kinase (DTMPK), EC 2.7.4.12, 2.7.4.13, 2.7.4.9
   ATP C10H12N5O13P3 + DTMP C10H13N2O8P <=> ADP C10H12N5O10P2 + DTDP C10H13N2O11P2  (cytosol)
   Genes: ABAYE0933

2. Nucleoside-diphosphate kinase (ATP:dTDP) (NDPK4), EC 2.7.4.6
   ATP C10H12N5O13P3 + DTDP C10H13N2O11P2 <=> ADP C10H12N5O10P2 + DTTP C10H13N2O14P3  (cytosol)
   Genes: ABAYE3267

3. Cytidylate kinase (CMP) (CYTK1), EC 2.7.4.14, 2.7.4.25
   ATP C10H12N5O13P3 + CMP C9H12N3O8P <=> ADP C10H12N5O10P2 + CDP C9H12N3O11P2  (cytosol)
   Genes: ABAYE2062

4. Nucleoside-diphosphate kinase (ATP:CDP) (NDPK3), EC 2.7.4.6
   ATP C10H12N5O13P3 + CDP C9H12N3O11P2 <=> ADP C10H12N5O10P2 + CTP C9H12N3O14P3  (cytosol)
   Genes: ABAYE3267

5. DCTP deaminase (DCTPD2), EC 3.5.4.13
   CTP C9H12N3O14P3 + H2O + H+ => Ammonium + UTP C9H11N2O15P3  (cytosol)
   Genes: ABAYE3025

6. CTP synthase (glutamine) (CTPS2), EC 6.3.4.2
   ATP C10H12N5O13P3 + L-Glutamine + H2O + UTP C9H11N2O15P3 => ADP C10H12N5O10P2 + CTP C9H12N3O14P3 + L-Glutamate + 2 H+ + Phosphate  (cytosol)
   Genes: pyrG

7. Nucleoside triphosphate pyrophosphorylase (utp) (NTPP8), EC 3.6.1.8, 3.6.1.9
   H2O + UTP C9H11N2O15P3 => H+ + Diphosphate + UMP C9H11N2O9P  (cytosol)
   Genes: ABAYE3179

8. Uracil phosphoribosyltransferase (UPPRT), EC 2.4.2.9
   5-Phospho-alpha-D-ribose 1-diphosphate + Uracil <=> Diphosphate + UMP C9H11N2O9P  (cytosol)
   Genes: ABAYE3047

9. 5'-nucleotidase (UMP) (NTD2), EC 3.1.3.5
   H2O + UMP C9H11N2O9P => Phosphate + Uridine  (cytosol)
   Genes: ABAYE1047 or ABAYE1886

10. Ribonucleoside-diphosphate reductase (CDP) (RNDR3), EC 1.17.4.1
   CDP C9H12N3O11P2 + Reduced thioredoxin => DCDP C9H12N3O10P2 + H2O + Oxidized thioredoxin  (cytosol)
   Genes: ABAYE3065 and ABAYE3067

11. Nucleoside-diphosphate kinase (ATP:dCDP) (NDPK7), EC 2.7.4.6
   ATP C10H12N5O13P3 + DCDP C9H12N3O10P2 <=> ADP C10H12N5O10P2 + DCTP C9H12N3O13P3  (cytosol)
   Genes: ABAYE3267

12. DCTP deaminase (DCTPD), EC 3.5.4.13
   DCTP C9H12N3O13P3 + H2O + H+ => DUTP C9H11N2O14P3 + Ammonium  (cytosol)
   Genes: ABAYE3025

13. Nucleoside-diphosphate kinase (ATP:dUDP) (NDPK6), EC 2.7.4.6
   ATP C10H12N5O13P3 + DUDP C9H11N2O11P2 <=> ADP C10H12N5O10P2 + DUTP C9H11N2O14P3  (cytosol)
   Genes: ABAYE3267

14. DUTP diphosphatase (DUTPDP), EC 3.6.1.-, 3.6.1.23, 3.6.1.9
   DUTP C9H11N2O14P3 + H2O => DUMP C9H11N2O8P + H+ + Diphosphate  (cytosol)
   Genes: ABAYE3179 or ABAYE2929

15. Uridylate kinase (dUMP) (URIDK2r), EC 2.7.4.13, 2.7.4.4, 2.7.4.9
   ATP C10H12N5O13P3 + DUMP C9H11N2O8P <=> ADP C10H12N5O10P2 + DUDP C9H11N2O11P2  (cytosol)
   Genes: ABAYE0933

16. Cytidylate kinase (dCMP) (CYTK2), EC 2.7.4.13, 2.7.4.14, 2.7.4.25
   ATP C10H12N5O13P3 + DCMP C9H12N3O7P <=> ADP C10H12N5O10P2 + DCDP C9H12N3O10P2  (cytosol)
   Genes: ABAYE2062

17. Thioredoxin reductase (NADPH) (TRDR), EC 1.6.4.5, 1.8.1.9
   H+ + NADPH + Oxidized thioredoxin => NADP+ + Reduced thioredoxin  (cytosol)
   Genes: ABAYE2940 or ABAYE3661

18. Ribonucleoside-diphosphate reductase (UDP) (RNDR4), EC 1.17.4.1
   Reduced thioredoxin + UDP C9H11N2O12P2 => DUDP C9H11N2O11P2 + H2O + Oxidized thioredoxin  (cytosol)
   Genes: ABAYE3065 and ABAYE3067

19. Deoxyuridine phosphorylase (DURIPP), EC 2.4.2.1, 2.4.2.2, 2.4.2.3
   Deoxyuridine + Phosphate => 2-Deoxy-D-ribose 1-phosphate + Uracil  (cytosol)

20. Pseudouridylate synthase (PSUDS)
   2 H+ + Alpha-D-Ribose 5-phosphate + Uracil <=> H2O + Pseudouridine 5 phosphate C9H11N2O9P  (cytosol)
   Genes: ABAYE1445

21. Cytosine deaminase (CSND), EC 3.5.4.1
   Cytosine + H2O + H+ <=> Ammonium + Uracil  (cytosol)

22. 5'-nucleotidase (CMP) (NTD4), EC 3.1.3.5, 3.1.3.91
   CMP C9H12N3O8P + H2O => Cytidine + Phosphate  (cytosol)
   Genes: ABAYE1047 or ABAYE1886

23. Cytidine deaminase (CYTD), EC 3.5.4.5
   Cytidine + H2O + H+ => Ammonium + Uridine  (cytosol)

24. 5'-nucleotidase (dCMP) (NTD3), EC 3.1.3.5, 3.1.3.89
   DCMP C9H12N3O7P + H2O => Deoxycytidine + Phosphate  (cytosol)
   Genes: ABAYE1047 or ABAYE1886

25. 5'-nucleotidase (dTMP) (NTD5), EC 3.1.3.35, 3.1.3.5, 3.1.3.89
   DTMP C10H13N2O8P + H2O => Phosphate + Thymidine C10H14N2O5  (cytosol)
   Genes: ABAYE1047 or ABAYE1886

26. Thymidine phosphorylase (TMDPP), EC 2.4.2.2, 2.4.2.4
   Phosphate + Thymidine C10H14N2O5 => 2-Deoxy-D-ribose 1-phosphate + Thymine C5H6N2O2  (cytosol)

27. 5-Methylcytosine aminohydrolase (MCSNAH), EC 3.5.4.1
   5-Methylcytosine + H2O + H+ => Ammonium + Thymine C5H6N2O2  (cytosol)

Genes: pyrG, ABAYE3267, ABAYE3065, ABAYE3067, ABAYE0933, ABAYE2062, ABAYE2940, ABAYE3661, ABAYE3047, ABAYE1445, ABAYE1047, ABAYE1886, ABAYE3025, ABAYE3179, ABAYE2929